One subsystem of iHsaEC21 (MSBIDynamics/HMPV-Host-VBOF), a genome-scale metabolic model of an organism or community that the file does not name: 4 reactions and 3 genes.
The model file names no subsystems; reactions are grouped by the subsystem or pathway that their identifiers have in BiGG, VMH, KEGG or MetaCyc, so a group may be only a fragment of its pathway.

- Itaconate + GTP + Coenzyme A <-> Itaconyl-CoA + GDP + Phosphate in the CCO-MIT-LUM. Itaconate--CoA ligase (GDP-forming), mitochondrial (EC 6.2.1.4), encoded by SUCLG2 and SUCLG1. KEGG R02405; MetaNetX MNXR100883.
- ATP + Coenzyme A + Itaconate <-> ADP + Itaconyl-CoA + Phosphate in the CCO-MIT-LUM. Itaconate--CoA ligase (ADP-forming), mitochondrial (EC 6.2.1.5), encoded by SUCLA2 and SUCLG1. KEGG R02404; MetaNetX MNXR100884.
- Mesaconate + ATP + Coenzyme A <-> Mesaconyl-CoA + ADP + Phosphate in the CCO-MIT-LUM. mesaconate--CoA ligase (ADP-forming), mitochondrial, encoded by SUCLG1 and SUCLA2. MetaNetX MNXR101452.
- Coenzyme A + GTP + Mesaconate <-> GDP + Mesaconyl-CoA + Phosphate in the CCO-MIT-LUM. mesaconate--CoA ligase (GDP-forming), encoded by SUCLG2 and SUCLG1. MetaNetX MNXR101453.

Genes: SUCLG2, SUCLG1, SUCLA2

Subsystem: C5-Branched dibasic acid metabolism